Valine, leucine, and isoleucine metabolism in Staphylococcus epidermidis VCU144
Subsystem of AGORA2 Staphylococcus epidermidis VCU144, a genome-scale metabolic model of Staphylococcus epidermidis VCU144, version 2.01. It holds 37 reactions and 32 genes.

reaction | equation | compartment | EC | gene rule | PMID
(S)-2-methylbutanoyl-CoA:enzyme N6-(dihydrolipoyl)lysine S-(2-methylbutanoyl)transferase | 2-methylbutanoyl-CoA(4-) + dihydrolipoamide <=> S-(2-Methylbutanoyl)-dihydrolipoamide + CoA | cytosol | 2.3.1.168 | SEVCU144_RS03780 | -
3-methylbutanoyl-CoA:enzyme N6-(dihydrolipoyl)lysine | dihydrolipoamide + Isovaleryl-CoA <=> S-(2-Methylbutanoyl)-dihydrolipoamide + CoA | cytosol | 2.3.1.168 | SEVCU144_RS03780 | -
LPAMMBT2 | 2-Methyl-1-hydroxybutyl-TPP + lipoamide <=> S-(2-Methylbutanoyl)-dihydrolipoamide + Thiamine diphosphate | cytosol | 1.2.4.4 | SEVCU144_RS03775 and SEVCU144_RS03770 | -
Branched-chain alpha-keto acid dehydrogenase, E1 component, beta subunit (EC 1.2.4.4) | 3-methyl-2-oxobutanoate + H+ + Thiamine diphosphate => 2-Methyl-1-hydroxypropyl-TPP + CO2 | cytosol | 1.2.4.4 | SEVCU144_RS03775 and SEVCU144_RS03770 | -
LPAMMPT | 2-Methyl-1-hydroxypropyl-TPP + lipoamide <=> S-(2-Methylpropanoyl)-dihydrolipoamide + Thiamine diphosphate | cytosol | 1.2.4.4 | SEVCU144_RS03770 and SEVCU144_RS03775 | -
2-methylpropanoyl-coa[c]:enzyme N6-(dihydrolipoyl)lysine | dihydrolipoamide + isobutyryl-CoA(4-) <=> S-(2-Methylpropanoyl)-dihydrolipoamide + CoA | cytosol | 2.3.1.168 | SEVCU144_RS03780 | -
3 methyl 2 oxopentanoate decarboxylase | 3-methyl-2-oxopentanoate + H+ + Thiamine diphosphate => 2-Methyl-1-hydroxybutyl-TPP + CO2 | cytosol | 1.2.4.4 | SEVCU144_RS03775 and SEVCU144_RS03770 | -
4-methyl-2-oxopentanoate decarboxylase | 4-methyl-2-oxopentanoate + H+ + Thiamine diphosphate => 3-Methyl-1-hydroxybutyl-TPP + CO2 | cytosol | 1.2.4.4 | SEVCU144_RS03775 and SEVCU144_RS03770 | -
LPAMMBT | 3-Methyl-1-hydroxybutyl-TPP + lipoamide <=> S-(3-Methylbutanoyl)-dihydrolipoamide + Thiamine diphosphate | cytosol | 1.2.4.4 | SEVCU144_RS03775 and SEVCU144_RS03770 | -
(S)-2-Aceto-2-hydroxybutanoate pyruvate-lyase (carboxylating) | 2-Oxobutanoate + Hydroxy ethyl Thiamin diphosphate <=> (S)-2-Aceto-2-hydroxybutanoate + Thiamine diphosphate | cytosol | 2.2.1.6 | 904347.3.1471_7.peg or 904347.3.1472_6.peg | -
(S)-2-Aceto-2-hydroxybutanoate isomerase | (S)-2-Aceto-2-hydroxybutanoate <=> (R)-3-Hydroxy-3-methyl-2-oxopentanoate | cytosol | 1.1.1.86, 5.4.99.3 | (SEVCU144_RS04265 or ilvC [WP_001830020.1]) or (SEVCU144_RS04265 or ilvC [WP_001830020.1]) | -
(R)-2,3-Dihydroxy-3-methylpentanoate:NADP+ oxidoreductase | (R)-2,3-Dihydroxy-3-methylpentanoate + NADP+ <=> (R)-3-Hydroxy-3-methyl-2-oxopentanoate + H+ + NADPH | cytosol | 1.1.1.86 | (ilvC [WP_001830020.1] or SEVCU144_RS04265) or (ilvC [WP_001830020.1] or SEVCU144_RS04265) | -
ketol-acid reductoisomerase (2-Acetolactate) | (S)-2-Aceto-2-hydroxybutanoate + H+ + NADPH <=> (R)-2,3-Dihydroxy-3-methylpentanoate + NADP+ | cytosol | 1.1.1.86 | 904347.3.1470.peg | -
Dihydroxy-acid dehydratase (2,3-dihydroxy-3-methylpentanoate) | (R)-2,3-Dihydroxy-3-methylpentanoate => 3-methyl-2-oxopentanoate + H2O | cytosol | 4.2.1.9 | 904347.3.1473.peg | -
Isoleucine Transaminase | 2-Oxoglutarate + L-isoleucine <=> 3-methyl-2-oxopentanoate + L-glutamate | cytosol | 2.6.1.42 | 904347.3.685_18.peg | -
Leucine Transaminase | 2-Oxoglutarate + L-leucine <=> 4-methyl-2-oxopentanoate + L-glutamate | cytosol | 2.6.1.42, 2.6.1.6, 2.6.1.67 | 904347.3.685_18.peg | -
Valine Transaminase | 2-Oxoglutarate + L-valine <=> 3-methyl-2-oxobutanoate + L-glutamate | cytosol | 2.6.1.42, 2.6.1.6 | 904347.3.685_18.peg | -
3-methyl-2-oxobutanoate synthase | 3-Carboxy-3-hydroxy-4-methylpentanoate + CoA + H+ <=> 3-methyl-2-oxobutanoate + Acetyl-CoA + H2O | cytosol | 2.3.3.13, 4.1.3.12 | 904347.3.1469.peg | -
pyruvatethiamin diphosphate acetaldehydetransferase | H+ + Pyruvate + Thiamine diphosphate => CO2 + Hydroxy ethyl Thiamin diphosphate | cytosol | 2.2.1.6 | (WP_002467813.1 or SEVCU144_RS09000) or (SEVCU144_RS04255 and SEVCU144_RS04260) or SEVCU144_RS07115 or (SEVCU144_RS10975 and SEVCU144_RS10980) or (WP_002468009.1 or WP_002468346.1) or (SEVCU144_RS09000 or WP_002467813.1) | -
2-Acetolactate pyruvate-lyase (carboxylating) | (S)-2-Acetolactate + Thiamine diphosphate <=> Hydroxy ethyl Thiamin diphosphate + Pyruvate | cytosol | 2.2.1.6 | 904347.3.1471_7.peg or 904347.3.1472_6.peg | -
acetolactate synthase | H+ + 2 Pyruvate => (S)-2-Acetolactate + CO2 | cytosol | 2.2.1.6 | WP_002468009.1 or WP_002468346.1 | -
(S)-2-Acetolactate isomerase | (S)-2-Acetolactate <=> 2-Oxo-3-hydroxyisovalerate | cytosol | 5.4.99.3, 1.1.1.86 | 904347.3.1470.peg | -
ketol-acid reductoisomerase (2,3-dihydroxy-3-methylbutanoate) | (R)-2,3-Dihydroxy-3-methylbutanoate + NADP+ <=> 2-Oxo-3-hydroxyisovalerate + H+ + NADPH | cytosol | 1.1.1.86 | 904347.3.1470.peg | -
ketol-acid reductoisomerase (2,3-dihydroxy-3-methylbutanoate) | (R)-2,3-Dihydroxy-3-methylbutanoate + NADP+ <=> (S)-2-Acetolactate + H+ + NADPH | cytosol | 1.1.1.86 | 904347.3.1470.peg | -
Lipoamide synthase | S-Acetyldihydrolipoamide + Thiamine diphosphate => Hydroxy ethyl Thiamin diphosphate + lipoamide | cytosol | 1.2.4.1 | SEVCU144_RS10975 and SEVCU144_RS10980 | -
(S)-2-methylbutanoyl-CoA:oxygen 2,3-oxidoreductase | 2 2-methylbutanoyl-CoA(4-) + O2 => 2 2-methylcrotonoyl-CoA(4-) + 2 H2O | cytosol | 1.3.8.1 | SEVCU144_RS09170 | -
acyl-CoA dehydrogenase (Isobutiryl-CoA) | 2 isobutyryl-CoA(4-) + O2 => 2 2-Methylprop-2-enoyl-CoA + 2 H2O | cytosol | 1.3.8.1 | SEVCU144_RS09170 | -
(2S)-alpha-Leucine 2,3-aminomutase | L-leucine <=> (3R)-beta-Leucine | cytosol | - | SEVCU144_RS10735 | -
dihydroxy-acid dehydratase (2,3-dihydroxy-3-methylbutanoate) | (R)-2,3-Dihydroxy-3-methylbutanoate => 3-methyl-2-oxobutanoate + H2O | cytosol | 4.2.1.9 | 904347.3.1473.peg | -
3 hydroxyisobutyrate dehydrogenase | 3-hydroxy-2-methylpropanoate + NAD+ => 2-methyl-3-oxopropanoate + H+ + NADH | cytosol | 1.1.1.31 | SEVCU144_RS10465 or EQW00_RS03020 [WP_002438397.1] or SEVCU144_RS05045 | -
(2R,3S)-3-methylmalate:NAD+ oxidoreductase | D-erythro-3-Methylmalate + NAD+ => 2-Oxobutanoate + CO2 + NADH | cytosol | - | 904347.3.1468.peg | -
3-isopropylmalate dehydrogenase (EC 1.1.1.85) | 3-Carboxy-2-hydroxy-4-methylpentanoate + NAD+ <=> 3-Carboxy-4-methyl-2-oxopentanoate + H+ + NADH | cytosol | 1.1.1.85 | 904347.3.1468.peg | -
2-Oxo-4-methyl-3-carboxypentanoate decarboxylation | 3-Carboxy-4-methyl-2-oxopentanoate + H+ => 4-methyl-2-oxopentanoate + CO2 | cytosol | 1.1.1.85 | - | -
3-isopropylmalate dehydratase | 3-Carboxy-2-hydroxy-4-methylpentanoate <=> 2-Isopropylmaleate + H2O | cytosol | 4.2.1.33 | 904347.3.1466_16.peg or 904347.3.1467_15.peg | -
2-isopropylmalate hydratase | 2-Isopropylmaleate + H2O <=> 3-Carboxy-3-hydroxy-4-methylpentanoate | cytosol | 4.2.1.33 | 904347.3.1466_16.peg or 904347.3.1467_15.peg | -
2-Methylacetyl-CoA thiolase | 2-methylacetoacetyl-CoA(4-) + CoA => Acetyl-CoA + Propanoyl-CoA | cytosol | 2.3.1.16 | SEVCU144_RS01115 or SEVCU144_RS07970 | -
L-Valine carboxy-lyase | H+ + L-valine <=> CO2 + Isobutylamine | cytosol | - | SEVCU144_RS01180 or WP_002468604.1 | -